One subsystem of Lactobacillus antri DSM 16041 (Tjmoutinho/Lactobacillus), a genome-scale metabolic model of Limosilactobacillus antri DSM 16041: 14 reactions and 18 genes.
The model file names no subsystems; reactions are grouped by the subsystem or pathway that their identifiers have in BiGG, VMH, KEGG or MetaCyc, so a group may be only a fragment of its pathway.

- L-Serine -> NH3 + Pyruvate in the cytosol. L-serine ammonia-lyase (EC 4.2.1.13, 4.3.1.17, 4.3.1.19), encoded by 525309_._3_._peg_._1363 and 525309_._3_._peg_._1364.
- ATP + L-Aspartate <-> ADP + 4-Phospho-L-aspartate in the cytosol. ATP:L-aspartate 4-phosphotransferase (EC 2.7.2.4), encoded by 525309_._3_._peg_._452.
- NADPH + H+ + 4-Phospho-L-aspartate -> NADP + Phosphate + L-Aspartate4-semialdehyde in the cytosol. L-Aspartate-4-semialdehyde:NADP+ oxidoreductase (phosphorylating) (EC 1.2.1.11), encoded by 525309_._3_._peg_._1290 or 525309_._3_._peg_._1290.
- ATP + Glycerate <-> ADP + H+ + 3-Phosphoglycerate in the cytosol. ATP:(R)-glycerate 3-phosphotransferase (EC 2.7.1.31), encoded by 525309_._3_._peg_._738 or 525309_._3_._peg_._416.
- NAD + 3-Phosphoglycerate <-> NADH + H+ + 3-Phosphonooxypyruvate in the cytosol. 3-Phospho-D-glycerate:NAD+ 2-oxidoreductase (EC 1.1.1.95), encoded by 525309_._3_._peg_._1673.
- 2-Oxoglutarate + phosphoserine <-> L-Glutamate + 3-Phosphonooxypyruvate in the cytosol. 3-Phosphoserine:2-oxoglutarate aminotransferase (EC 2.6.1.52), encoded by 525309_._3_._peg_._1674.
- Glycine + L-Arginine <-> Ornithine + Glycocyamine in the cytosol. L-Arginine:glycine amidinotransferase (EC 2.1.4.1), encoded by 525309_._3_._peg_._742.
- NADP + Choline <-> NADPH + H+ + Betaine aldehyde in the cytosol. rxn12191 (EC 1.1.1.-, 1.1.1.1), encoded by 525309_._3_._peg_._1016 or 525309_._3_._peg_._1220 or 525309_._3_._peg_._1740 or 525309_._3_._peg_._762 or 525309_._3_._peg_._794 or 525309_._3_._peg_._862.
- NAD + Choline <-> NADH + H+ + Betaine aldehyde in the cytosol. choline dehydrogenase (EC 1.1.1.1), encoded by 525309_._3_._peg_._1016 or 525309_._3_._peg_._1220 or 525309_._3_._peg_._1740 or 525309_._3_._peg_._762 or 525309_._3_._peg_._794 or 525309_._3_._peg_._862.
- Tetrahydrofolate + S-Aminomethyldihydrolipoylprotein -> NH3 + 5-10-Methylenetetrahydrofolate + Dihydrolipolprotein in the cytosol. S-aminomethyldihydrolipoylprotein:(6S)-tetrahydrofolate aminomethyltransferase (ammonia-forming) (EC 2.1.2.10), encoded by 525309_._3_._peg_._349 or 525309_._3_._peg_._702.
- NAD + Dihydrolipolprotein <-> NADH + H+ + Lipoylprotein in the cytosol. dihydrolipoylprotein:NAD+ oxidoreductase (EC 1.8.1.4), encoded by 525309_._3_._peg_._349 or 525309_._3_._peg_._349.
- Glycine + Acetaldehyde -> L-Threonine in the cytosol. L-threonine acetaldehyde-lyase (glycine-forming) (EC 4.1.2.5), no gene assigned.
- L-Threonine -> NH3 + 2-Oxobutyrate in the cytosol. L-threonine ammonia-lyase (2-oxobutanoate-forming) (EC 4.3.1.19), encoded by 525309_._3_._peg_._1758.
- H2O + Cystathionine -> NH3 + L-Cysteine + 2-Oxobutyrate in the cytosol. L-cystathionine cysteine-lyase (deaminating; 2-oxobutanoate-forming) (EC 4.4.1.1), no gene assigned.

Subsystem: Glycine, serine and threonine metabolism